Pathway: Metabolic pathways - Paraglaciecola sp. T6c (part 4 of 9)
KEGG pathway pat01100
Organism: Paraglaciecola sp. T6c (Prokaryotes > Bacteria > other Gammaproteobacteria > Paraglaciecola)
Projected from a reference pathway through KEGG orthologs, so not all of it need apply to this organism.

dTDP-L-Rha biosynthesis, Glc-1P => dTDP-L-Rha (module M00793, complete in this genome):
2. dTDP-glucose <=> dTDP-4-oxo-6-deoxy-D-glucose. dTDP-glucose <=> dTDP-4-oxo-6-deoxy-D-glucose + H2O (R06513, EC 4.2.1.46). Catalysed by dTDP-glucose 4,6-dehydratase: Patl_2132.
3. dTDP-4-oxo-6-deoxy-D-glucose <=> dTDP-4-dehydro-beta-L-rhamnose (R06514, EC 5.1.3.13). Catalysed by dTDP-4-dehydrorhamnose 3,5-epimerase: Patl_2130, Patl_3061.
4. dTDP-4-dehydro-beta-L-rhamnose <=> dTDP-L-rhamnose. dTDP-L-rhamnose + NADP+ <=> dTDP-4-dehydro-beta-L-rhamnose + NADPH + H+ (R02777, EC 1.1.1.133). Catalysed by dTDP-4-dehydrorhamnose reductase: Patl_2129.

Glycogen biosynthesis, glucose-1P => glycogen/starch (module M00854, complete in this genome):
1. D-Glucose 1-phosphate <=> UDP-glucose. UTP + D-Glucose 1-phosphate <=> Diphosphate + UDP-glucose (R00289, EC 2.7.7.9). Catalysed by UTP--glucose-1-phosphate uridylyltransferase: Patl_3199.
2. UDP-glucose <=> Amylose. Reaction R00292. No gene is listed for this step.
3. From the substrate of step 1: D-Glucose 1-phosphate <=> ADP-glucose. ATP + D-Glucose 1-phosphate <=> Diphosphate + ADP-glucose (R00948, EC 2.7.7.27). Catalysed by glucose-1-phosphate adenylyltransferase: Patl_2084, Patl_2932, Patl_3581.
4. ADP-glucose <=> Amylose. ADP-glucose + Amylose <=> ADP + Amylose (R02421, EC 2.4.1.21). Catalysed by starch synthase: Patl_0080.
5. Amylose <=> Starch (R02110, EC 2.4.1.18). Catalysed by 1,4-alpha-glucan branching enzyme: Patl_1636, Patl_2113.

Lipoic acid biosynthesis, plants and bacteria, octanoyl-ACP => dihydrolipoyl-E2/H (module M00881, complete in this genome):
1. Octanoyl-[acp] <=> [Lipoyl-carrier protein E2]-N6-octanoyl-L-lysine. Octanoyl-[acp] + Lipoyl-carrier protein E2 <=> [Lipoyl-carrier protein E2]-N6-octanoyl-L-lysine + Acyl-carrier protein (R12427, EC 2.3.1.181). Catalysed by lipoyl(octanoyl) transferase: Patl_1554.
2. [Lipoyl-carrier protein E2]-N6-octanoyl-L-lysine <=> Enzyme N6-(dihydrolipoyl)lysine. [Lipoyl-carrier protein E2]-N6-octanoyl-L-lysine + [Fe-S] cluster scaffold protein carrying a [4Fe-4S]2+ cluster + 2 S-Adenosyl-L-methionine + 2 Reduced [2Fe-2S] ferredoxin + 8 H+ <=> Enzyme N6-(dihydrolipoyl)lysine + [Fe-S] cluster scaffold protein + 2 Hydrogen sulfide + 4 Fe2+ + 2 L-Methionine + 2 5'-Deoxyadenosine + 2 Oxidized [2Fe-2S] ferredoxin (R12423, EC 2.8.1.8). Catalysed by lipoyl synthase: Patl_1553.
3. From the substrate of step 1: Octanoyl-[acp] <=> [Glycine cleavage system H]-N6-octanoyl-L-lysine. Octanoyl-[acp] + Glycine cleavage system H <=> [Glycine cleavage system H]-N6-octanoyl-L-lysine + Acyl-carrier protein (R12428, EC 2.3.1.181). Catalysed by lipoyl(octanoyl) transferase: Patl_1554.
4. [Glycine cleavage system H]-N6-octanoyl-L-lysine <=> Dihydrolipoylprotein. [Glycine cleavage system H]-N6-octanoyl-L-lysine + [Fe-S] cluster scaffold protein carrying a [4Fe-4S]2+ cluster + 2 S-Adenosyl-L-methionine + 2 Reduced [2Fe-2S] ferredoxin + 8 H+ <=> Dihydrolipoylprotein + [Fe-S] cluster scaffold protein + 2 Hydrogen sulfide + 4 Fe2+ + 2 L-Methionine + 2 5'-Deoxyadenosine + 2 Oxidized [2Fe-2S] ferredoxin (R12424, EC 2.8.1.8). Catalysed by lipoyl synthase: Patl_1553.

Guanine ribonucleotide degradation, GMP => Urate (module M00959, complete in this genome):
1. GMP <=> Guanosine. GMP + H2O <=> Guanosine + Orthophosphate (R01227, EC 3.1.3.5, 3.1.3.-). Catalysed by 5'/3'-nucleotidase: Patl_3860; 5'-nucleotidase / UDP-sugar diphosphatase: Patl_3565; GMP/IMP 5'-nucleotidase: Patl_0139.
2. Guanosine <=> Guanine. Guanosine + Orthophosphate <=> Guanine + alpha-D-Ribose 1-phosphate (R02147, EC 2.4.2.1). Catalysed by purine-nucleoside/S-methyl-5'-thioadenosine phosphorylase / adenosine deaminase: Patl_1336; purine/pyrimidine-nucleoside phosphorylase: Patl_1547.
3. Guanine <=> Xanthine. Guanine + H2O <=> Xanthine + Ammonia (R01676, EC 3.5.4.3). Catalysed by guanine deaminase: Patl_2429.
4. Xanthine <=> Urate. Reaction R02103 (Patl_2424, Patl_2425), as in step 7 of module M00958.

UDP-MurNAc biosynthesis, anhMurNAc => UDP-MurNAc (module M00996, complete in this genome):
1. 1,6-Anhydro-N-acetyl-beta-muramate <=> N-Acetylmuramic acid 6-phosphate. ATP + 1,6-Anhydro-N-acetyl-beta-muramate + H2O <=> ADP + N-Acetylmuramic acid 6-phosphate (R12755, EC 2.7.1.170). Catalysed by anhydro-N-acetylmuramic acid kinase: Patl_2903.
2. N-Acetylmuramic acid 6-phosphate <=> N-Acetylmuramate. N-Acetylmuramic acid 6-phosphate + H2O <=> N-Acetylmuramate + Orthophosphate (R11785, EC 3.1.3.105). Catalysed by N-acetyl-D-muramate 6-phosphate phosphatase: Patl_2472.
3. N-Acetylmuramate <=> N-Acetylmuramic acid alpha-1-phosphate. N-Acetylmuramate + ATP <=> N-Acetylmuramic acid alpha-1-phosphate + ADP (R11024, EC 2.7.1.221). Catalysed by N-acetylmuramate 1-kinase: Patl_3417.
4. N-Acetylmuramic acid alpha-1-phosphate <=> UDP-N-acetylmuramate. N-Acetylmuramic acid alpha-1-phosphate + UTP <=> UDP-N-acetylmuramate + Diphosphate (R11025, EC 2.7.7.99). Catalysed by N-acetyl-alpha-D-muramate 1-phosphate uridylyltransferase: Patl_3416.

Serine biosynthesis, glycerate-3P => serine (module M00020, complete in this genome):
1. 3-Phospho-D-glycerate <=> 3-Phosphonooxypyruvate. 3-Phospho-D-glycerate + NAD+ <=> 3-Phosphonooxypyruvate + NADH + H+ (R01513, EC 1.1.1.95). Catalysed by D-3-phosphoglycerate dehydrogenase / 2-oxoglutarate reductase: Patl_1156.
2. 3-Phosphonooxypyruvate <=> O-Phospho-L-serine. O-Phospho-L-serine + 2-Oxoglutarate <=> 3-Phosphonooxypyruvate + L-Glutamate (R04173, EC 2.6.1.52). Catalysed by phosphoserine aminotransferase: Patl_2469.
3. O-Phospho-L-serine <=> L-Serine. O-Phospho-L-serine + H2O <=> L-Serine + Orthophosphate (R00582, EC 3.1.3.3). Catalysed by phosphoserine phosphatase: Patl_1278.

Proline biosynthesis, glutamate => proline (module M00015, complete in this genome):
1. L-Glutamate <=> L-Glutamyl 5-phosphate. ATP + L-Glutamate <=> ADP + L-Glutamyl 5-phosphate (R00239, EC 2.7.2.11). Catalysed by glutamate 5-kinase: Patl_4146, Patl_4269.
2. L-Glutamyl 5-phosphate <=> L-Glutamate 5-semialdehyde. L-Glutamate 5-semialdehyde + Orthophosphate + NADP+ <=> L-Glutamyl 5-phosphate + NADPH + H+ (R03313, EC 1.2.1.41). Catalysed by glutamate-5-semialdehyde dehydrogenase: Patl_4145, Patl_4268.
3. L-Glutamate 5-semialdehyde <=> (S)-1-Pyrroline-5-carboxylate. L-Glutamate 5-semialdehyde <=> (S)-1-Pyrroline-5-carboxylate + H2O (R03314). Non-enzymatic.
4. (S)-1-Pyrroline-5-carboxylate <=> L-Proline. L-Proline + NADP+ <=> (S)-1-Pyrroline-5-carboxylate + NADPH + H+ (R01251, EC 1.5.1.2). Catalysed by pyrroline-5-carboxylate reductase: Patl_3719.

Betaine biosynthesis, choline => betaine (module M00555, complete in this genome):
1. Choline <=> Betaine aldehyde. Choline + Acceptor <=> Betaine aldehyde + Reduced acceptor (R01025, EC 1.1.99.1). Catalysed by choline dehydrogenase: Patl_2587.
2. Betaine aldehyde <=> Betaine. Betaine aldehyde + NAD+ + H2O <=> Betaine + NADH + 2 H+ (R02565, EC 1.2.1.8). Catalysed by betaine-aldehyde dehydrogenase: Patl_2588. Alternatively: Betaine aldehyde + NADP+ + H2O <=> Betaine + NADPH + 2 H+ (R02566, EC 1.2.1.8). Catalysed by betaine-aldehyde dehydrogenase: Patl_2588.

Phosphatidylethanolamine (PE) biosynthesis, PA => PS => PE (module M00093, complete in this genome):
1. Phosphatidate <=> CDP-diacylglycerol. CTP + Phosphatidate <=> Diphosphate + CDP-diacylglycerol (R01799, EC 2.7.7.41). Catalysed by phosphatidate cytidylyltransferase: Patl_1254.
2. CDP-diacylglycerol <=> Phosphatidylserine. CDP-diacylglycerol + L-Serine <=> CMP + Phosphatidylserine (R01800, EC 2.7.8.8). Catalysed by CDP-diacylglycerol---serine O-phosphatidyltransferase: Patl_1340.
3. Phosphatidylserine <=> Phosphatidylethanolamine. Phosphatidylserine <=> Phosphatidylethanolamine + CO2 (R02055, EC 4.1.1.65). Catalysed by phosphatidylserine decarboxylase: Patl_3483.

Arginine biosynthesis, ornithine => arginine (module M00844, complete in this genome):
1. Carbamoyl phosphate + L-Ornithine <=> L-Citrulline. Carbamoyl phosphate + L-Ornithine <=> Orthophosphate + L-Citrulline (R01398, EC 2.1.3.3). Catalysed by ornithine carbamoyltransferase: Patl_0980.
2. L-Citrulline + L-Aspartate <=> N-(L-Arginino)succinate. ATP + L-Citrulline + L-Aspartate <=> AMP + Diphosphate + N-(L-Arginino)succinate (R01954, EC 6.3.4.5). Catalysed by argininosuccinate synthase: Patl_0979.
3. N-(L-Arginino)succinate <=> L-Arginine + Fumarate. N-(L-Arginino)succinate <=> Fumarate + L-Arginine (R01086, EC 4.3.2.1). Catalysed by argininosuccinate lyase: Patl_0978.

GDP-Man biosynthesis, Fru-6P => GDP-Man (module M01000, complete in this genome):
1. D-Fructose 6-phosphate <=> D-Mannose 6-phosphate. D-Mannose 6-phosphate <=> D-Fructose 6-phosphate (R00772, EC 5.3.1.8). Catalysed by mannose-6-phosphate isomerase: Patl_3646.
2. D-Mannose 6-phosphate <=> D-Mannose 1-phosphate (R01818, EC 5.4.2.8). Catalysed by phosphomannomutase: Patl_1793.
3. D-Mannose 1-phosphate <=> GDP-mannose. GTP + D-Mannose 1-phosphate <=> Diphosphate + GDP-mannose (R00885, EC 2.7.7.13). Catalysed by mannose-1-phosphate guanylyltransferase: Patl_1792.

Cysteine biosynthesis, serine => cysteine (module M00021, complete in this genome):
1. L-Serine <=> O-Acetyl-L-serine. L-Serine + Acetyl-CoA <=> O-Acetyl-L-serine + CoA (R00586, EC 2.3.1.30). Catalysed by serine O-acetyltransferase: Patl_1236, Patl_4078.
2. O-Acetyl-L-serine + Hydrogen sulfide <=> L-Cysteine. O-Acetyl-L-serine + Hydrogen sulfide <=> L-Cysteine + Acetate (R00897, EC 2.5.1.47). Catalysed by cysteine synthase: Patl_0400, Patl_1882, Patl_2517.

GABA biosynthesis, eukaryotes, putrescine => GABA (module M00135, complete in this genome):
1. Putrescine <=> N-Acetylputrescine. Reaction R01156. No gene is listed for this step.
2. N-Acetylputrescine <=> N4-Acetylaminobutanal. N-Acetylputrescine + H2O + Oxygen <=> N4-Acetylaminobutanal + Ammonia + Hydrogen peroxide (R04025, EC 1.4.3.4). Catalysed by monoamine oxidase: Patl_1720.
3. N4-Acetylaminobutanal <=> 4-Acetamidobutanoate. N4-Acetylaminobutanal + NAD+ + H2O <=> 4-Acetamidobutanoate + NADH + H+ (R05050, EC 1.2.1.3). Catalysed by aldehyde dehydrogenase (NAD+): Patl_3760.
4. 4-Acetamidobutanoate <=> 4-Aminobutanoate. Reaction R01987. No gene is listed for this step.

Glutathione biosynthesis, glutamate => glutathione (module M00118, complete in this genome):
1. L-Glutamate <=> gamma-L-Glutamyl-L-cysteine. ATP + L-Glutamate + L-Cysteine <=> ADP + Orthophosphate + gamma-L-Glutamyl-L-cysteine (R00894, EC 6.3.2.2). Catalysed by glutamate---cysteine ligase: Patl_1366.
2. gamma-L-Glutamyl-L-cysteine <=> Glutathione. ATP + gamma-L-Glutamyl-L-cysteine + Glycine <=> ADP + Orthophosphate + Glutathione (R00497, EC 6.3.2.3). Catalysed by glutathione synthase: Patl_1152.

Phosphate acetyltransferase-acetate kinase pathway, acetyl-CoA => acetate (module M00579, complete in this genome):
1. Acetyl-CoA <=> Acetyl phosphate. Acetyl-CoA + Orthophosphate <=> CoA + Acetyl phosphate (R00230, EC 2.3.1.8). Catalysed by phosphate acetyltransferase: Patl_2591.
2. Acetyl phosphate <=> Acetate. ATP + Acetate <=> ADP + Acetyl phosphate (R00315, EC 2.7.2.1). Catalysed by acetate kinase: Patl_2590.

Glycogen degradation, glycogen => glucose-6P (module M00855, complete in this genome):
1. Starch <=> D-Glucose 1-phosphate. Starch + Orthophosphate <=> Amylose + D-Glucose 1-phosphate (R02111, EC 2.4.1.1). Catalysed by glycogen phosphorylase: Patl_2197; 4-alpha-glucanotransferase: Patl_1635; pullulanase: Patl_1941.
2. D-Glucose 1-phosphate <=> D-Glucose 6-phosphate (R08639, EC 5.4.2.2). Catalysed by phosphoglucomutase: Patl_2198.

Proline degradation, proline => glutamate (module M00970, complete in this genome):
1. L-Proline <=> (S)-1-Pyrroline-5-carboxylate. L-Proline + Quinone <=> (S)-1-Pyrroline-5-carboxylate + Hydroquinone (R01253, EC 1.5.5.2). Catalysed by RHH-type transcriptional regulator, proline utilization regulon repressor / proline dehydrogenase / delta 1-pyrroline-5-carboxylate dehydrogenase: Patl_2218.
2. (S)-1-Pyrroline-5-carboxylate <=> L-Glutamate 5-semialdehyde. L-Glutamate 5-semialdehyde <=> (S)-1-Pyrroline-5-carboxylate + H2O (R03314). Non-enzymatic.
3. L-Glutamate 5-semialdehyde <=> L-Glutamate. L-Glutamate 5-semialdehyde + NADP+ + H2O <=> L-Glutamate + NADPH + H+ (R13148, EC 1.2.1.88). Catalysed by RHH-type transcriptional regulator, proline utilization regulon repressor / proline dehydrogenase / delta 1-pyrroline-5-carboxylate dehydrogenase: Patl_2218.

UDP-GlcA/GalA biosynthesis, UDP-Glc => UDP-GlcA => UDP-GalA (module M00999, complete in this genome):
1. UDP-glucose <=> UDP-glucuronate. UDP-glucose + H2O + 2 NAD+ <=> UDP-glucuronate + 2 NADH + 2 H+ (R00286, EC 1.1.1.22). Catalysed by UDPglucose 6-dehydrogenase: Patl_3200.
2. UDP-glucuronate <=> UDP-D-galacturonate (R01385, EC 5.1.3.6). Catalysed by UDP-glucuronate 4-epimerase: Patl_1087.

Reductive pentose phosphate cycle (Calvin cycle) (module M00165, partly present):
1. CO2 + D-Ribulose 1,5-bisphosphate <=> 3-Phospho-D-glycerate. Reaction R00024. No gene is listed for this step.
2. 3-Phospho-D-glycerate <=> 3-Phospho-D-glyceroyl phosphate. Reaction R01512 (Patl_3328), as in step 7 of module M00001.
3. 3-Phospho-D-glyceroyl phosphate <=> D-Glyceraldehyde 3-phosphate. Reaction R01061 (Patl_1634, Patl_1640, Patl_2596), as in step 6 of module M00001.
4. D-Glyceraldehyde 3-phosphate <=> Glycerone phosphate. Reaction R01015 (Patl_1574), as in step 5 of module M00001.
5. D-Glyceraldehyde 3-phosphate + Glycerone phosphate <=> D-Fructose 1,6-bisphosphate. Reaction R01068 (Patl_3327), as in step 4 of module M00001.
6. D-Fructose 1,6-bisphosphate <=> D-Fructose 6-phosphate. Reaction R00762 (Patl_0242), as in step 8 of module M00003.
7. D-Fructose 6-phosphate + D-Glyceraldehyde 3-phosphate <=> D-Erythrose 4-phosphate + D-Xylulose 5-phosphate. Reaction R01067 (Patl_3330), as in step 8 of module M00004.
8. D-Erythrose 4-phosphate + Glycerone phosphate <=> Sedoheptulose 1,7-bisphosphate. Sedoheptulose 1,7-bisphosphate <=> Glycerone phosphate + D-Erythrose 4-phosphate (R01829, EC 4.1.2.13). Catalysed by fructose-bisphosphate aldolase, class I: Patl_3327.
9. From the product of step 7: D-Erythrose 4-phosphate + D-Fructose 6-phosphate <=> Sedoheptulose 7-phosphate + D-Glyceraldehyde 3-phosphate. Reaction R08575 (Patl_3622), as in step 7 of module M00004.
10. From the product of step 8: Sedoheptulose 1,7-bisphosphate <=> Sedoheptulose 7-phosphate. Reaction R01845. No gene is listed for this step.
11. Sedoheptulose 7-phosphate + D-Glyceraldehyde 3-phosphate <=> D-Ribose 5-phosphate + D-Xylulose 5-phosphate. Reaction R01641 (Patl_3330), as in step 6 of module M00004.
12. D-Ribose 5-phosphate <=> D-Ribulose 5-phosphate. Reaction R01056 (Patl_3508), as in step 5 of module M00004.
13. From the product of step 11: D-Xylulose 5-phosphate <=> D-Ribulose 5-phosphate. Reaction R01529 (Patl_0659), as in step 4 of module M00004.
14. D-Ribulose 5-phosphate <=> D-Ribulose 1,5-bisphosphate. ATP + D-Ribulose 5-phosphate <=> ADP + D-Ribulose 1,5-bisphosphate (R01523, EC 2.7.1.19). Catalysed by phosphoribulokinase: Patl_0224.

KDO2-lipid A biosynthesis, Raetz pathway, LpxL-LpxM type (module M00060, partly present):
1. UDP-N-acetyl-alpha-D-glucosamine <=> UDP-3-O-(3-hydroxytetradecanoyl)-N-acetylglucosamine. (3R)-3-Hydroxytetradecanoyl-[acyl-carrier protein] + UDP-N-acetyl-alpha-D-glucosamine <=> Acyl-carrier protein + UDP-3-O-(3-hydroxytetradecanoyl)-N-acetylglucosamine (R04567, EC 2.3.1.129). Catalysed by UDP-N-acetylglucosamine acyltransferase: Patl_1261.
2. UDP-3-O-(3-hydroxytetradecanoyl)-N-acetylglucosamine <=> UDP-3-O-(3-hydroxytetradecanoyl)-D-glucosamine. UDP-3-O-(3-hydroxytetradecanoyl)-N-acetylglucosamine + H2O <=> UDP-3-O-(3-hydroxytetradecanoyl)-D-glucosamine + Acetate (R04587, EC 3.5.1.108). Catalysed by UDP-3-O-[3-hydroxymyristoyl] N-acetylglucosamine deacetylase: Patl_3513.
3. UDP-3-O-(3-hydroxytetradecanoyl)-D-glucosamine <=> UDP-2,3-bis(3-hydroxytetradecanoyl)glucosamine. UDP-3-O-(3-hydroxytetradecanoyl)-D-glucosamine + (3R)-3-Hydroxytetradecanoyl-[acyl-carrier protein] <=> UDP-2,3-bis(3-hydroxytetradecanoyl)glucosamine + Acyl-carrier protein (R04550, EC 2.3.1.191). Catalysed by UDP-3-O-[3-hydroxymyristoyl] glucosamine N-acyltransferase: Patl_1259.
4. UDP-2,3-bis(3-hydroxytetradecanoyl)glucosamine <=> Lipid X. UDP-2,3-bis(3-hydroxytetradecanoyl)glucosamine + H2O <=> UMP + Lipid X (R04549, EC 3.6.1.54). Catalysed by UDP-2,3-diacylglucosamine hydrolase: Patl_1886.
5. UDP-2,3-bis(3-hydroxytetradecanoyl)glucosamine + Lipid X <=> Lipid A disaccharide. UDP-2,3-bis(3-hydroxytetradecanoyl)glucosamine + Lipid X <=> UDP + Lipid A disaccharide (R04606, EC 2.4.1.182). Catalysed by lipid-A-disaccharide synthase: Patl_1262.
6. Lipid A disaccharide <=> 2,3,2'3'-Tetrakis(3-hydroxytetradecanoyl)-D-glucosaminyl-1,6-beta-D-glucosamine 1,4'-bisphosphate. ATP + Lipid A disaccharide <=> ADP + 2,3,2'3'-Tetrakis(3-hydroxytetradecanoyl)-D-glucosaminyl-1,6-beta-D-glucosamine 1,4'-bisphosphate (R04657, EC 2.7.1.130). Catalysed by tetraacyldisaccharide 4'-kinase: Patl_1781.
7. 2,3,2'3'-Tetrakis(3-hydroxytetradecanoyl)-D-glucosaminyl-1,6-beta-D-glucosamine 1,4'-bisphosphate <=> 3-Deoxy-D-manno-octulosonyl-lipid IV(A). 2,3,2'3'-Tetrakis(3-hydroxytetradecanoyl)-D-glucosaminyl-1,6-beta-D-glucosamine 1,4'-bisphosphate + CMP-3-deoxy-D-manno-octulosonate <=> 3-Deoxy-D-manno-octulosonyl-lipid IV(A) + CMP (R04658, EC 2.4.99.12). Catalysed by 3-deoxy-D-manno-octulosonic-acid transferase: Patl_0057.
8. 3-Deoxy-D-manno-octulosonyl-lipid IV(A) <=> KDO2-lipid IVA. 3-Deoxy-D-manno-octulosonyl-lipid IV(A) + CMP-3-deoxy-D-manno-octulosonate <=> KDO2-lipid IVA + CMP (R05074, EC 2.4.99.13). Catalysed by 3-deoxy-D-manno-octulosonic-acid transferase: Patl_0057.
9. KDO2-lipid IVA <=> Lauroyl-KDO2-lipid IV(A). Dodecanoyl-[acyl-carrier protein] + KDO2-lipid IVA <=> Lauroyl-KDO2-lipid IV(A) + Acyl-carrier protein (R05146, EC 2.3.1.241). Catalysed by Kdo2-lipid IVA lauroyltransferase/acyltransferase: Patl_2723, Patl_3603.
10. Lauroyl-KDO2-lipid IV(A) <=> KDO2-lipid A. Reaction R05075. No gene is listed for this step.

Reductive citrate cycle (Arnon-Buchanan cycle) (module M00173, partly present):
1. Acetyl-CoA <=> Pyruvate. Reaction R01196 or R10866. No gene is listed for this step.
2. Pyruvate <=> Phosphoenolpyruvate. ATP + Pyruvate + H2O <=> AMP + Phosphoenolpyruvate + Orthophosphate (R00199, EC 2.7.9.2). Catalysed by pyruvate, water dikinase: Patl_1744, Patl_2594.
3. Phosphoenolpyruvate <=> Oxaloacetate. Orthophosphate + Oxaloacetate <=> H2O + Phosphoenolpyruvate + CO2 (R00345, EC 4.1.1.31). Catalysed by phosphoenolpyruvate carboxylase: Patl_0606.
4. Oxaloacetate <=> (S)-Malate. Reaction R00342 (Patl_0539), as in step 10 of module M00009.
5. (S)-Malate <=> Fumarate. Reaction R01082 (Patl_1628, Patl_2056), as in step 9 of module M00009.
6. Fumarate <=> Succinate. Reaction R02164 (Patl_1797, Patl_1798, Patl_1795, Patl_1796), as in step 8 of module M00009.
7. Succinate <=> Succinyl-CoA. Reaction R00405 (Patl_1802, Patl_1801), as in step 7 of module M00009.
8. Succinyl-CoA <=> 2-Oxoglutarate. Reaction R01197. No gene is listed for this step.
9. 2-Oxoglutarate <=> Isocitrate. Reaction R00267 (Patl_2377), as in step 3 of module M00009.
10. Isocitrate <=> cis-Aconitate. Reaction R01900 (Patl_3428, Patl_1284), as in step 2 of module M00009.
11. cis-Aconitate <=> Citrate. Reaction R01325 (Patl_3428, Patl_1284), as in step 2 of module M00009.
12. Citrate <=> (3S)-Citryl-CoA. Reaction R01322. No gene is listed for this step.
13. (3S)-Citryl-CoA <=> Oxaloacetate + Acetyl-CoA. Reaction R00354. No gene is listed for this step.

Photorespiration (module M00532, partly present):
1. D-Ribulose 1,5-bisphosphate <=> 2-Phosphoglycolate + 3-Phospho-D-glycerate. Reaction R03140. No gene is listed for this step.
2. 2-Phosphoglycolate <=> Glycolate. Reaction R01334. No gene is listed for this step.
3. Glycolate + Oxygen <=> Glyoxylate + Hydrogen peroxide (R00475, EC 1.1.3.15). Catalysed by glycolate dehydrogenase FAD-linked subunit: Patl_2767.
4. Hydrogen peroxide => Oxygen. 2 Hydrogen peroxide <=> Oxygen + 2 H2O (R00009, EC 1.11.1.6). Catalysed by catalase: Patl_0481, Patl_0766, Patl_1107.
5. From the product of step 3: Glyoxylate + L-Glutamate <=> 2-Oxoglutarate + Glycine. Glycine + 2-Oxoglutarate <=> Glyoxylate + L-Glutamate (R00372, EC 2.6.1.44). Catalysed by alanine-glyoxylate transaminase / serine-glyoxylate transaminase / serine-pyruvate transaminase: Patl_2043.
  Alternative to step 5: Glyoxylate <=> Glycine. L-Alanine + Glyoxylate <=> Pyruvate + Glycine (R00369, EC 2.6.1.44). Catalysed by alanine-glyoxylate transaminase / serine-glyoxylate transaminase / serine-pyruvate transaminase: Patl_2043.
6. Glycine <=> L-Serine. 5,10-Methylenetetrahydrofolate + Glycine + H2O <=> Tetrahydrofolate + L-Serine (R00945, EC 2.1.2.1). Catalysed by glycine hydroxymethyltransferase: Patl_1299.
7. L-Serine + Glyoxylate <=> Hydroxypyruvate + Glycine (R00588, EC 2.6.1.45). Catalysed by alanine-glyoxylate transaminase / serine-glyoxylate transaminase / serine-pyruvate transaminase: Patl_2043.
8. Hydroxypyruvate <=> D-Glycerate. D-Glycerate + NAD+ <=> Hydroxypyruvate + NADH + H+ (R01388, EC 1.1.1.81). Catalysed by glyoxylate/hydroxypyruvate reductase: Patl_1447. Alternatively: D-Glycerate + NADP+ <=> Hydroxypyruvate + NADPH + H+ (R01392, EC 1.1.1.79, 1.1.1.81). Catalysed by glyoxylate/hydroxypyruvate reductase: Patl_1447.
9. D-Glycerate <=> 3-Phospho-D-glycerate. ATP + D-Glycerate <=> ADP + 3-Phospho-D-glycerate (R01514, EC 2.7.1.31). Catalysed by D-glycerate 3-kinase: Patl_2161.
10. From the product of step 7: Glycine <=> Ammonia. Reaction R01221 (Patl_3590, Patl_3352, Patl_3592, Patl_3591), as in step 4 of module M00621.

Methionine biosynthesis, aspartate => homoserine => methionine (module M00017, partly present):
1. L-Aspartate <=> 4-Phospho-L-aspartate. Reaction R00480 (Patl_3425, Patl_3580), as in step 1 of module M00016.
2. 4-Phospho-L-aspartate <=> L-Aspartate 4-semialdehyde. Reaction R02291 (Patl_3363), as in step 2 of module M00016.
3. L-Aspartate 4-semialdehyde <=> L-Homoserine. Reaction R01773 (Patl_3580), as in step 3 of module M00018. Alternatively: Reaction R01775 (Patl_3580), as in step 3 of module M00018.
4. L-Homoserine <=> O-Succinyl-L-homoserine. Succinyl-CoA + L-Homoserine <=> CoA + O-Succinyl-L-homoserine (R01777, EC 2.3.1.46). Catalysed by homoserine O-acetyltransferase/O-succinyltransferase: Patl_1978; homoserine O-succinyltransferase/O-acetyltransferase: Patl_3021.
5. O-Succinyl-L-homoserine <=> L-Cystathionine. Reaction R03260. No gene is listed for this step.
6. From the product of step 3: L-Homoserine <=> O-Phospho-L-homoserine. Reaction R01771 (Patl_3579), as in step 4 of module M00018.
7. O-Phospho-L-homoserine <=> L-Cystathionine. Reaction R13363. No gene is listed for this step.
8. L-Cystathionine <=> L-Homocysteine. L-Cystathionine + H2O <=> L-Homocysteine + Ammonia + Pyruvate (R01286, EC 4.4.1.13). Catalysed by cysteine-S-conjugate beta-lyase: Patl_3628.
9. L-Homocysteine <=> L-Methionine. 5-Methyltetrahydropteroyltri-L-glutamate + L-Homocysteine <=> Tetrahydropteroyltri-L-glutamate + L-Methionine (R04405, EC 2.1.1.14). Catalysed by 5-methyltetrahydropteroyltriglutamate--homocysteine methyltransferase: Patl_0921.

C5 isoprenoid biosynthesis, non-mevalonate pathway (module M00096, partly present):
1. D-Glyceraldehyde 3-phosphate + Pyruvate <=> 1-Deoxy-D-xylulose 5-phosphate. Pyruvate + D-Glyceraldehyde 3-phosphate <=> 1-Deoxy-D-xylulose 5-phosphate + CO2 (R05636, EC 2.2.1.7). Catalysed by 1-deoxy-D-xylulose-5-phosphate synthase: Patl_1319.
2. 1-Deoxy-D-xylulose 5-phosphate <=> 2-C-Methyl-D-erythritol 4-phosphate. 2-C-Methyl-D-erythritol 4-phosphate + NADP+ <=> 1-Deoxy-D-xylulose 5-phosphate + NADPH + H+ (R05688, EC 1.1.1.267). Catalysed by 1-deoxy-D-xylulose-5-phosphate reductoisomerase: Patl_1255.
3. 2-C-Methyl-D-erythritol 4-phosphate <=> 4-(Cytidine 5'-diphospho)-2-C-methyl-D-erythritol. 2-C-Methyl-D-erythritol 4-phosphate + CTP <=> 4-(Cytidine 5'-diphospho)-2-C-methyl-D-erythritol + Diphosphate (R05633, EC 2.7.7.60). Catalysed by 2-C-methyl-D-erythritol 4-phosphate cytidylyltransferase: Patl_3857.
4. 4-(Cytidine 5'-diphospho)-2-C-methyl-D-erythritol <=> 2-Phospho-4-(cytidine 5'-diphospho)-2-C-methyl-D-erythritol. 4-(Cytidine 5'-diphospho)-2-C-methyl-D-erythritol + ATP <=> 2-Phospho-4-(cytidine 5'-diphospho)-2-C-methyl-D-erythritol + ADP (R05634, EC 2.7.1.148). Catalysed by 4-diphosphocytidyl-2-C-methyl-D-erythritol kinase: Patl_2566.
5. 2-Phospho-4-(cytidine 5'-diphospho)-2-C-methyl-D-erythritol <=> 2-C-Methyl-D-erythritol 2,4-cyclodiphosphate. 2-Phospho-4-(cytidine 5'-diphospho)-2-C-methyl-D-erythritol <=> 2-C-Methyl-D-erythritol 2,4-cyclodiphosphate + CMP (R05637, EC 4.6.1.12). Catalysed by 2-C-methyl-D-erythritol 2,4-cyclodiphosphate synthase: Patl_3858.
6. 2-C-Methyl-D-erythritol 2,4-cyclodiphosphate <=> 1-Hydroxy-2-methyl-2-butenyl 4-diphosphate. 2-C-Methyl-D-erythritol 2,4-cyclodiphosphate + 2 Reduced ferredoxin <=> 1-Hydroxy-2-methyl-2-butenyl 4-diphosphate + H2O + 2 Oxidized ferredoxin (R08689, EC 1.17.7.1). Catalysed by (E)-4-hydroxy-3-methylbut-2-enyl-diphosphate synthase: Patl_3126. Alternatively: 1-Hydroxy-2-methyl-2-butenyl 4-diphosphate + H2O + Oxidized flavodoxin <=> 2-C-Methyl-D-erythritol 2,4-cyclodiphosphate + Reduced flavodoxin (R10859, EC 1.17.7.3). Catalysed by (E)-4-hydroxy-3-methylbut-2-enyl-diphosphate synthase: Patl_3126.
7. 1-Hydroxy-2-methyl-2-butenyl 4-diphosphate <=> Isopentenyl diphosphate. 1-Hydroxy-2-methyl-2-butenyl 4-diphosphate + 2 Reduced ferredoxin + 2 H+ <=> Isopentenyl diphosphate + 2 Oxidized ferredoxin + H2O (R05884, EC 1.17.7.4). Catalysed by 4-hydroxy-3-methylbut-2-en-1-yl diphosphate reductase: Patl_3175.
8. Isopentenyl diphosphate <=> Dimethylallyl diphosphate. Reaction R01123. No gene is listed for this step.

Pimeloyl-ACP biosynthesis, BioC-BioH pathway, malonyl-ACP => pimeloyl-ACP (module M00572, partly present):
1. Malonyl-[acyl-carrier protein] <=> Malonyl-[acp] methyl ester. S-Adenosyl-L-methionine + Malonyl-[acyl-carrier protein] <=> S-Adenosyl-L-homocysteine + Malonyl-[acp] methyl ester (R09543, EC 2.1.1.197). Catalysed by malonyl-CoA O-methyltransferase: Patl_2555.
2. Malonyl-[acp] methyl ester <=> 3-Ketoglutaryl-[acp] methyl ester. Malonyl-[acp] methyl ester + Malonyl-[acyl-carrier protein] <=> 3-Ketoglutaryl-[acp] methyl ester + CO2 + Acyl-carrier protein (R10115, EC 2.3.1.179, 2.3.1.41). Catalysed by 3-oxoacyl-[acyl-carrier-protein] synthase I: Patl_3383; 3-oxoacyl-[acyl-carrier-protein] synthase II: Patl_2120.
3. 3-Ketoglutaryl-[acp] methyl ester <=> 3-Hydroxyglutaryl-[acp] methyl ester. 3-Ketoglutaryl-[acp] methyl ester + NADPH + H+ <=> 3-Hydroxyglutaryl-[acp] methyl ester + NADP+ (R10116, EC 1.1.1.100). Catalysed by 3-oxoacyl-[acyl-carrier protein] reductase: Patl_0769, Patl_0952, Patl_2122, Patl_3071, Patl_3641, Patl_3661, Patl_4046.
4. 3-Hydroxyglutaryl-[acp] methyl ester <=> Enoylglutaryl-[acp] methyl ester. 3-Hydroxyglutaryl-[acp] methyl ester <=> Enoylglutaryl-[acp] methyl ester + H2O (R10117, EC 4.2.1.59). Catalysed by 3-hydroxyacyl-[acyl-carrier-protein] dehydratase: Patl_1260.
5. Enoylglutaryl-[acp] methyl ester <=> Glutaryl-[acp] methyl ester. Reaction R10118. No gene is listed for this step.
6. Glutaryl-[acp] methyl ester <=> 3-Ketopimeloyl-[acp] methyl ester. Glutaryl-[acp] methyl ester + Malonyl-[acyl-carrier protein] <=> 3-Ketopimeloyl-[acp] methyl ester + CO2 + Acyl-carrier protein (R10119, EC 2.3.1.179, 2.3.1.41). Catalysed by 3-oxoacyl-[acyl-carrier-protein] synthase I: Patl_3383; 3-oxoacyl-[acyl-carrier-protein] synthase II: Patl_2120.
7. 3-Ketopimeloyl-[acp] methyl ester <=> 3-Hydroxypimeloyl-[acp] methyl ester. 3-Ketopimeloyl-[acp] methyl ester + NADPH + H+ <=> 3-Hydroxypimeloyl-[acp] methyl ester + NADP+ (R10120, EC 1.1.1.100). Catalysed by 3-oxoacyl-[acyl-carrier protein] reductase: Patl_0769, Patl_0952, Patl_2122, Patl_3071, Patl_3641, Patl_3661, Patl_4046.
8. 3-Hydroxypimeloyl-[acp] methyl ester <=> Enoylpimeloyl-[acp] methyl ester. 3-Hydroxypimeloyl-[acp] methyl ester <=> Enoylpimeloyl-[acp] methyl ester + H2O (R10121, EC 4.2.1.59). Catalysed by 3-hydroxyacyl-[acyl-carrier-protein] dehydratase: Patl_1260.
9. Enoylpimeloyl-[acp] methyl ester <=> Pimeloyl-[acyl-carrier protein] methyl ester. Reaction R10122. No gene is listed for this step.
10. Pimeloyl-[acyl-carrier protein] methyl ester <=> Pimeloyl-[acyl-carrier protein]. Pimeloyl-[acyl-carrier protein] methyl ester + H2O <=> Pimeloyl-[acyl-carrier protein] + Methanol (R09725, EC 3.1.1.85). Catalysed by pimeloyl-[acyl-carrier protein] methyl ester esterase: Patl_4230.

Ubiquinone biosynthesis, prokaryotes, chorismate (+ polyprenyl-PP) => ubiquinol (module M00117, partly present):
1. Chorismate <=> 4-Hydroxybenzoate. 4-Hydroxybenzoate + Pyruvate <=> Chorismate (R01302, EC 4.1.3.40). Catalysed by chorismate lyase: Patl_0066.
2. 4-Hydroxybenzoate + all-trans-Polyprenyl diphosphate <=> 4-Hydroxy-3-polyprenylbenzoate. all-trans-Polyprenyl diphosphate + 4-Hydroxybenzoate <=> 4-Hydroxy-3-polyprenylbenzoate + Diphosphate (R05000, EC 2.5.1.39). Catalysed by 4-hydroxybenzoate polyprenyltransferase: Patl_0067.
3. 4-Hydroxy-3-polyprenylbenzoate <=> 2-Polyprenylphenol. Reaction R04985. No gene is listed for this step.
4. 2-Polyprenylphenol <=> 2-Polyprenyl-6-hydroxyphenol. 2-Polyprenylphenol + NADPH + H+ + Oxygen <=> 2-Polyprenyl-6-hydroxyphenol + NADP+ + H2O (R08768, EC 1.14.13.240). Catalysed by 2-polyprenylphenol 6-hydroxylase: Patl_3501.
